blankName (QuantitativeBiology/ai-hackathon-humangem): Transport reactions (part 17 of 19)
Organism: Homo sapiens
4157 reactions and 563 genes.

- 2-methoxyestradiol-17beta [cytosol] + ATP [cytosol] + H2O [cytosol] → ADP [cytosol] + H+ [cytosol] + Pi [cytosol] + 2-methoxyestradiol-17beta [extracellular]. Transport of 2-Methoxyestradiol-17Beta, Extracellular, encoded by ABCB1. PMID 15290871.
- 21-hydroxyallopregnanolone [cytosol] + ATP [cytosol] + H2O [cytosol] → ADP [cytosol] + H+ [cytosol] + Pi [cytosol] + 21-hydroxyallopregnanolone [extracellular]. Transport of 21-Hydroxyallopregnanolone, Extracellular, encoded by ABCB1. PMID 15290871.
- 11-deoxycortisol [cytosol] + ATP [cytosol] + H2O [cytosol] → ADP [cytosol] + H+ [cytosol] + Pi [cytosol] + 11-deoxycortisol [extracellular]. Transport of 11-Deoxycortisol, Extracellular, encoded by ABCB1. PMID 15290871.
- 11-deoxycorticosterone [cytosol] + ATP [cytosol] + H2O [cytosol] → ADP [cytosol] + H+ [cytosol] + Pi [cytosol] + 11-deoxycorticosterone [extracellular]. Transport of 11-Deoxycorticosterone, Extracellular, encoded by ABCB1. PMID 15290871.
- ATP [cytosol] + H2O [cytosol] + pregnenolone [cytosol] → ADP [cytosol] + H+ [cytosol] + Pi [cytosol] + pregnenolone [extracellular]. Transport of Pregnenolone, Extracellular, encoded by ABCB1. PMID 15290871.
- allopregnanolone [cytosol] + ATP [cytosol] + H2O [cytosol] → ADP [cytosol] + H+ [cytosol] + Pi [cytosol] + allopregnanolone [extracellular]. Transport of Allopregnanolone, Extracellular, encoded by ABCB1. PMID 15290871.
- 17alpha-hydroxyprogesterone [cytosol] + ATP [cytosol] + H2O [cytosol] → ADP [cytosol] + H+ [cytosol] + Pi [cytosol] + 17alpha-hydroxyprogesterone [extracellular]. Transport of 17Alpha-Hydroxyprogesterone, Extracellular, encoded by ABCB1. PMID 15290871.
- 17alpha-hydroxypregnenolone [cytosol] + ATP [cytosol] + H2O [cytosol] → ADP [cytosol] + H+ [cytosol] + Pi [cytosol] + 17alpha-hydroxypregnenolone [extracellular]. Transport of 17Alpha-Hydroxypregnenolone, Extracellular, encoded by ABCB1. PMID 15290871.
- 5alpha-pregnane-3,20-dione [cytosol] + ATP [cytosol] + H2O [cytosol] → ADP [cytosol] + H+ [cytosol] + Pi [cytosol] + 5alpha-pregnane-3,20-dione [extracellular]. Transport of 5Alpha-Pregnane-3, 20-Dione, Extracellular, encoded by ABCB1. PMID 15290871.
- ATP [cytosol] + H2O [cytosol] + pregnenolone sulfate [cytosol] → ADP [cytosol] + H+ [cytosol] + Pi [cytosol] + pregnenolone sulfate [extracellular]. Transport of Pregnenolone Sulfate, Extracellular, encoded by ABCB1. PMID 15290871.
- 17alpha-hydroxypregnenolone sulfate [cytosol] + ATP [cytosol] + H2O [cytosol] → ADP [cytosol] + H+ [cytosol] + Pi [cytosol] + 17alpha-hydroxypregnenolone sulfate [extracellular]. Transport of 17Alpha-Hydroxypregnenolone Sulfate, Extracellular, encoded by ABCB1. PMID 15290871.
- 4-hydroxy-2-nonenal [cytosol] + ATP [cytosol] + H2O [cytosol] → ADP [cytosol] + H+ [cytosol] + Pi [cytosol] + 4-hydroxy-2-nonenal [extracellular]. Transport (ATP-Dependent) into Extracellular Space (EC 3.6.3.44), encoded by ABCC1. PMID 17121932.
- D-glucarate [extracellular] ⇌ D-glucarate [cytosol]. Transport by Glut-5 Transporter into Extracellular Space, encoded by SLC2A5. PMID 23084044.
- 2-hydroxyphenylacetate [cytosol] + H+ [cytosol] ⇌ H+ [extracellular] + 2-hydroxyphenylacetate [extracellular]. 2-Hydroxyphenylacetate Proton Symport, Cytosol (EC 3.6.3.44), encoded by SLC16A1. PMID 15686408.
- N8-acetylspermidine [cytosol] ⇌ N8-acetylspermidine [extracellular]. N (8)-Acetylspermidinium Transport, Cytosol, encoded by SLC22A1. PMID 23851697.
- N-methylhistamine [cytosol] ⇌ N-methylhistamine [extracellular]. Facilitated Diffusion Through Uniport Oct1 into Extracellular Space (EC 3.6.3.44), encoded by SLC22A3. PMID 12883891, 16648665.
- N-methylsalsolinol [cytosol] ⇌ N-methylsalsolinol [extracellular]. Facilitated Diffusion Through Uniport Oct2 into Extracellular Space, encoded by SLC22A2. PMID 17460754.
- H+ [cytosol] + N-methylsalsolinol [cytosol] ⇌ H+ [extracellular] + N-methylsalsolinol [extracellular]. Transport by Pmat Transporter into Extracellular Space (EC 3.6.3.44), encoded by SLC29A4. PMID 26376205.
- salsolinol [cytosol] ⇌ salsolinol [extracellular]. Facilitated Diffusion Through Uniport Oct2 into Extracellular Space (EC 3.6.3.44), encoded by SLC22A2. PMID 17460754.
- H+ [extracellular] + 2-oxobutyrate [extracellular] ⇌ 2-oxobutyrate [cytosol] + H+ [cytosol]. Transport by Monocarboxylate Transporter-2 into Extracellular Space, encoded by SLC16A7. PMID 9786900, 17502341.
- 2-oxobutyrate [cytosol] + H+ [cytosol] → 2-oxobutyrate [mitochondria] + H+ [mitochondria]. MAR05348, encoded by SLC16A8 or SLC16A6 or SLC16A7 or SLC16A3 or SLC16A1 or SLC16A4 or SLC16A5. PMID 12107270, 12739169, 12829793, 17245649, 18375207, 8476015, 8557697, 9786900.
- 2-oxobutyrate [mitochondria] + H+ [inner mitochondria] → 2-oxobutyrate [cytosol] + H+ [mitochondria]. MAR05349, encoded by SLC16A8 or SLC16A6 or SLC16A7 or SLC16A3 or SLC16A1 or SLC16A4 or SLC16A5. PMID 17603022, 6240978, 7876265.
- ATP [cytosol] + H2O [cytosol] + protoporphyrin [cytosol] → ADP [cytosol] + H+ [cytosol] + Pi [cytosol] + protoporphyrin [extracellular]. Transport by ABCg2 into Extracellular Space (EC 3.6.3.44), encoded by ABCG2. PMID 20705604.
- H+ [cytosol] + tyramine [cytosol] ⇌ H+ [extracellular] + tyramine [extracellular]. Tyraminium Proton Symport, Cytosol (EC 3.6.3.44), encoded by SLC29A4. PMID 16099839.
- tyramine [cytosol] ⇌ tyramine [extracellular]. Tyraminium Transport, Cytosol (EC 3.6.3.44), encoded by SLC22A2 or SLC22A3 or SLC22A1. PMID 16722235.
- H+ [cytosol] + tryptamine [cytosol] ⇌ H+ [extracellular] + tryptamine [extracellular]. Tryptaminium Transport, Cytosol, encoded by SLC29A4. PMID 16099839, 22396231.
- Na+ [extracellular] + selenomethionine [extracellular] → Na+ [cytosol] + selenomethionine [cytosol]. Transport in via Sodium Symport into Extracellular Space, encoded by (CLTRN and SLC6A19) or (ACE2 and SLC6A19) or SLC38A1 or SLC38A2 or SLC22A5. PMID 2723818.
- selenomethionine [extracellular] ⇌ selenomethionine [cytosol]. Assumed Passive Diffusion into Extracellular Space, no gene assigned.
- 5(S)-HEPE [cytosol] + ATP [cytosol] + H2O [cytosol] → ADP [cytosol] + H+ [cytosol] + Pi [cytosol] + 5(S)-HEPE [extracellular]. Transport (ATP-Dependent) into Extracellular Space, encoded by ABCC1 or ABCC4. PMID 18353444, 23945567.
- 5,15-DiHETE [cytosol] + ATP [cytosol] + H2O [cytosol] → ADP [cytosol] + H+ [cytosol] + Pi [cytosol] + 5,15-DiHETE [extracellular]. Transport (ATP-Dependent) into Extracellular Space (EC 3.6.3.44), encoded by ABCC1 or ABCC4. PMID 18353444, 23945567.
- 15-deoxy-prostaglandin J2 [cytosol] + ATP [cytosol] + H2O [cytosol] → ADP [cytosol] + H+ [cytosol] + Pi [cytosol] + 15-deoxy-prostaglandin J2 [extracellular]. Transport (ATP-Dependent) into Extracellular Space, encoded by ABCC1 or ABCC4. PMID 12835412, 18353444.
- 11-dehydro-thromboxane B2 [cytosol] + ATP [cytosol] + H2O [cytosol] → ADP [cytosol] + H+ [cytosol] + Pi [cytosol] + 11-dehydro-thromboxane B2 [extracellular]. Transport (ATP-Dependent) into Extracellular Space (EC 3.6.3.44), encoded by ABCC1 or ABCC4. PMID 12835412, 18353444.
- quinonoid dihydrobiopterin [extracellular] ⇌ quinonoid dihydrobiopterin [cytosol]. Transport by Ent1/Ent2 into Extracellular Space, encoded by SLC29A1 or SLC29A2. PMID 20956085.
- ATP [cytosol] + H2O [cytosol] + sphingosine-1-phosphate [cytosol] → ADP [cytosol] + H+ [cytosol] + Pi [cytosol] + sphingosine-1-phosphate [extracellular]. Export Mediated by ATP Binding Cassette (ABC) Transporters (EC 3.6.3.44), encoded by ABCC1 or ABCA1.
- 1,3-diaminopropane [cytosol] ⇌ 1,3-diaminopropane [extracellular]. Facilitated Diffusion Through Uniport Octs Transporters into Extracellular Space, encoded by SLC22A2 or SLC22A3 or SLC22A1. PMID 23458604, 21128598.
- 3,4-dihydroxyphenylacetate [cytosol] ⇌ 3,4-dihydroxyphenylacetate [extracellular]. (3, 4-Dihydroxyphenyl)Acetate (Dopac) Transport, Cytosol, encoded by SLC22A8 or SLC22A6. PMID 14737013.
- 3,4-dihydroxymandelate [cytosol] ⇌ 3,4-dihydroxymandelate [extracellular]. 3, 4-Dihydroxymandelate Transport, Cytosol, encoded by SLC22A8 or SLC22A6. PMID 14737013.
- 5-methoxytryptophol [cytosol] ⇌ 5-methoxytryptophol [extracellular]. 5-Methoxytryptophol Transport, Cytosol, encoded by SLC22A8 or SLC22A6. PMID 14737013.
- isobutyrylglycine [mitochondria] → isobutyrylglycine [cytosol]. Transport of Isobutyrylglycine into Cytosol, no gene assigned. PMID 20836999.
- isobutyrylglycine [cytosol] → isobutyrylglycine [extracellular]. Transport of Isobutyrylglycine into Extracellular Space (EC 3.1.2.2), no gene assigned. PMID 20836999.
- N-acetyl-L-cysteine [mitochondria] ⇌ N-acetyl-L-cysteine [cytosol]. Transport of N-Acetyl-L-Cysteine into Cytosol, no gene assigned.
- N-acetyl-L-cysteine [cytosol] ⇌ N-acetyl-L-cysteine [extracellular]. Transport of N-Acetyl-L-Cysteine into Extracellular Space, no gene assigned.
- 4-coumarate [mitochondria] ⇌ 4-coumarate [cytosol]. Transport of Trans-4-Coumarate, Mitochondrial, no gene assigned.
- 4-hydroxybenzoate [cytosol] → 4-hydroxybenzoate [extracellular]. Transport of 4-Hydroxybenzoate, Extracellular Space, no gene assigned.
- succinate semialdehyde [mitochondria] ⇌ succinate semialdehyde [cytosol]. Transport of Succinic Semialdehyde, Mitochondrial, no gene assigned.
- succinate semialdehyde [cytosol] ⇌ succinate semialdehyde [extracellular]. Transport of Succinic Semialdehyde, Extracellular Space (EC 3.1.2.2), no gene assigned.
- 15(R)-HEPE [endoplasmic reticulum] + ATP [endoplasmic reticulum] + H2O [endoplasmic reticulum] → 15(R)-HEPE [cytosol] + ADP [endoplasmic reticulum] + H+ [endoplasmic reticulum] + Pi [endoplasmic reticulum]. Transport of 15(R)-HEPE, Endoplasmatic Reticulum, Active Transport, no gene assigned. PMID 24653705, 9831619, 5555776, 23104810.
- 15(R)-HEPE [cytosol] + ATP [cytosol] + H2O [cytosol] → ADP [cytosol] + H+ [cytosol] + Pi [cytosol] + 15(R)-HEPE [extracellular]. Transport of 15(R)-HEPE, Extracellular Space, Active Transport (EC 3.1.2.2), no gene assigned. PMID 24653705, 9831619, 5555776, 23104810.
- ecgonine-methyl ester [endoplasmic reticulum] ⇌ ecgonine-methyl ester [cytosol]. Transport of Succinic Semialdehyde, Mitochondrial, no gene assigned.
- ecgonine-methyl ester [cytosol] ⇌ ecgonine-methyl ester [extracellular]. Transport of Succinic Semialdehyde, Extracellular Space, no gene assigned.
- 12-hydroxy-arachidonate [endoplasmic reticulum] + ATP [endoplasmic reticulum] + H2O [endoplasmic reticulum] → ADP [endoplasmic reticulum] + H+ [endoplasmic reticulum] + Pi [endoplasmic reticulum] + 12-hydroxy-arachidonate [cytosol]. Transport of 12 Hydroxy Arachidonic Acid, Endoplasmatic Reticulum, Active Transport, no gene assigned. PMID 9831619, 5555776, 23104810.
- ATP [cytosol] + H2O [cytosol] + 12-hydroxy-arachidonate [cytosol] → ADP [cytosol] + H+ [cytosol] + Pi [cytosol] + 12-hydroxy-arachidonate [extracellular]. Transport of 12 Hydroxy Arachidonic Acid, Extracellular Space, Active Transport, no gene assigned. PMID 9831619, 5555776, 23104810.
- 18-hydroxy-arachidonate [endoplasmic reticulum] + ATP [endoplasmic reticulum] + H2O [endoplasmic reticulum] → ADP [endoplasmic reticulum] + H+ [endoplasmic reticulum] + Pi [endoplasmic reticulum] + 18-hydroxy-arachidonate [cytosol]. Transport of 18 Hydroxy Arachidonic Acid, Endoplasmatic Reticulum, Active Transport, no gene assigned. PMID 9831619, 5555776, 23104810.
- ATP [cytosol] + H2O [cytosol] + 18-hydroxy-arachidonate [cytosol] → ADP [cytosol] + H+ [cytosol] + Pi [cytosol] + 18-hydroxy-arachidonate [extracellular]. Transport of 18 Hydroxy Arachidonic Acid, Extracellular Space, Active Transport, no gene assigned. PMID 9831619, 5555776, 23104810.
- squalene [endoplasmic reticulum] → squalene [cytosol]. Transport of Squalene, Endoplasmatic Reticulum, within Chylomicron, no gene assigned. PMID 10998465.
- squalene [cytosol] → squalene [extracellular]. Transport of Squalene, Extracellular Space, within Chylomicron, no gene assigned. PMID 10998465.
- 5-guanidino-2-oxopentanoate [peroxisome] ⇌ 5-guanidino-2-oxopentanoate [cytosol]. Transport of 5-Guanidino-2-Oxopentanoic Acid, Peroxisomal, no gene assigned.
- 5-guanidino-2-oxopentanoate [cytosol] ⇌ 5-guanidino-2-oxopentanoate [extracellular]. Transport of 5-Guanidino-2-Oxopentanoic Acid, Extracellular, no gene assigned.
- ATP [cytosol] + dehydroepiandrosterone [cytosol] + H2O [cytosol] → ADP [cytosol] + H+ [cytosol] + Pi [cytosol] + dehydroepiandrosterone [extracellular]. Transport of 3Beta-Hydroxyandrost-5-En-17-One, no gene assigned. PMID 15448171.
- 16alpha-hydroxydehydroepiandrosterone [endoplasmic reticulum] + ATP [cytosol] + H2O [cytosol] → ADP [cytosol] + H+ [cytosol] + Pi [cytosol] + 16alpha-hydroxydehydroepiandrosterone [cytosol]. Transport of 16Alpha-Hydroxydehydroepiandrosterone, Endoplasmatic Reticulum, no gene assigned. PMID 15290871.
- ATP [cytosol] + H2O [cytosol] + 16alpha-hydroxydehydroepiandrosterone [cytosol] → ADP [cytosol] + H+ [cytosol] + Pi [cytosol] + 16alpha-hydroxydehydroepiandrosterone [extracellular]. Transport of 16Alpha-Hydroxydehydroepiandrosterone, Extracellular, encoded by ABCB1. PMID 15290871.
- 5alpha-androstane-3,17-dione [endoplasmic reticulum] + ATP [cytosol] + H2O [cytosol] → 5alpha-androstane-3,17-dione [cytosol] + ADP [cytosol] + H+ [cytosol] + Pi [cytosol]. Transport of 5Alpha-Androstane-3, 17-Dione, Endoplasmatic Reticulum, no gene assigned. PMID 15290871.
- 5alpha-androstane-3,17-dione [cytosol] + ATP [cytosol] + H2O [cytosol] → ADP [cytosol] + H+ [cytosol] + Pi [cytosol] + 5alpha-androstane-3,17-dione [extracellular]. Transport of 5Alpha-Androstane-3, 17-Dione, Extracellular, encoded by ABCB1. PMID 15290871.
- ATP [cytosol] + estrone [cytosol] + H2O [cytosol] → ADP [cytosol] + H+ [cytosol] + Pi [cytosol] + estrone [extracellular]. Transport of Estrone, Extracellular, no gene assigned. PMID 15290871, 11105986.
- 2-hydroxyestrone [cytosol] + ATP [cytosol] + H2O [cytosol] → ADP [cytosol] + H+ [cytosol] + Pi [cytosol] + 2-hydroxyestrone [extracellular]. Transport of 2-Hydroxyestrone, Extracellular, no gene assigned. PMID 15290871, 11105986.
- cholesterol-ester-palm [endoplasmic reticulum] → cholesterol-ester-palm [cytosol]. Transport of Cholesterol-Ester-Palm, Endoplasmatic Reticulum, within Lipoproteins, no gene assigned. PMID 10998465.
- cholesterol-ester-palm [cytosol] → cholesterol-ester-palm [extracellular]. Transport of Cholesterol-Ester-Palm, Extracellular Space, within Lipoproteins, no gene assigned. PMID 10998465.
- 24-hydroxycholesterol [endoplasmic reticulum] → 24-hydroxycholesterol [cytosol]. Transport of (24S)-24-Hydroxycholesterol, Endoplasmatic Reticulum, within Lipoproteins, no gene assigned. PMID 10998465.
- 24-hydroxycholesterol [cytosol] → 24-hydroxycholesterol [extracellular]. Transport of (24S)-24-Hydroxycholesterol, Extracellular Space, within Lipoproteins, no gene assigned. PMID 10998465.
- 25-hydroxycholesterol [endoplasmic reticulum] → 25-hydroxycholesterol [cytosol]. Transport of 25-Hydroxycholesterol, Endoplasmatic Reticulum, within Lipoproteins, no gene assigned. PMID 10998465.
- 25-hydroxycholesterol [cytosol] → 25-hydroxycholesterol [extracellular]. Transport of 25-Hydroxycholesterol, Extracellular Space, within Lipoproteins, no gene assigned. PMID 10998465.
- desmosterol [endoplasmic reticulum] → desmosterol [cytosol]. Transport of Desmosterol, Endoplasmatic Reticulum, within Lipoproteins, no gene assigned. PMID 10998465.
- desmosterol [cytosol] → desmosterol [extracellular]. Transport of Desmosterol, Extracellular Space, within Lipoproteins, no gene assigned. PMID 10998465.
- 3-iodo-L-tyrosine [cytosol] + Na+ [extracellular] ⇌ Na+ [cytosol] + 3-iodo-L-tyrosine [extracellular]. Transport of 3-Iodo-L-Tyrosine, no gene assigned.
- 3,5-diiodo-L-tyrosine [cytosol] + Na+ [extracellular] ⇌ Na+ [cytosol] + 3,5-diiodo-L-tyrosine [extracellular]. Transport of 3, 5-Diiodo-L-Tyrosine, no gene assigned.
- 13-cis-retinoate [cytosol] ⇌ 13-cis-retinoate [extracellular]. Transport of 13-Cis-Retinoate, no gene assigned.
- 9-cis-retinoate [cytosol] ⇌ 9-cis-retinoate [extracellular]. Transport of 9-Cis-Retinoate, no gene assigned.
- 2,5-dihydroxybenzoate [cytosol] ⇌ 2,5-dihydroxybenzoate [extracellular]. 2, 5-Dihydroxybenzoate Diffusion, Cytosol, no gene assigned.
- formyl-N-acetyl-5-methoxykynurenamine [cytosol] ⇌ formyl-N-acetyl-5-methoxykynurenamine [extracellular]. Formyl-N-Acetyl-5-Methoxykynurenamine Diffusion, Cytosol, no gene assigned.
- peroxynitrite [cytosol] ⇌ peroxynitrite [extracellular]. Peroxynitrite Diffusion, Cytosol, no gene assigned. PMID 19267456.
- homocysteine-thiolactone [cytosol] ⇌ homocysteine-thiolactone [extracellular]. Transport of HomocysteineThiolactone, no gene assigned. PMID 22406444.
- ATP [cytosol] + gamma-glutamyl-cysteine [cytosol] + H2O [cytosol] → ADP [cytosol] + H+ [cytosol] + Pi [cytosol] + gamma-glutamyl-cysteine [extracellular]. Transport (ATP-Dependent) into Extracellular Space, no gene assigned. PMID 12897433.
- melatonin [cytosol] → melatonin [extracellular]. Melatonin Diffusion, Cytosol, no gene assigned. PMID 15649735.
- 6-hydroxymelatonin [cytosol] → 6-hydroxymelatonin [extracellular]. 6-Hydroxymelatonin Diffusion, Cytosol, no gene assigned.
- picolinic acid [cytosol] ⇌ picolinic acid [extracellular]. Assumed Passive Diffusion into Extracellular Space, no gene assigned.
- uroporphyrin I [cytosol] ⇌ uroporphyrin I [extracellular]. Assumed Passive Diffusion into Extracellular Space, no gene assigned.
- porphobilinogen [cytosol] ⇌ porphobilinogen [extracellular]. Assumed Passive Diffusion into Extracellular Space, no gene assigned.
- propane-1,2-diol [cytosol] ⇌ propane-1,2-diol [extracellular]. Assumed Passive Diffusion into Extracellular Space, no gene assigned.
- S-adenosylmethioninamine [cytosol] ⇌ S-adenosylmethioninamine [extracellular]. Assumed Passive Diffusion into Extracellular Space, no gene assigned. PMID 12031851.
- L-xylulose [cytosol] ⇌ L-xylulose [extracellular]. Assumed Passive Diffusion into Extracellular Space, no gene assigned.
- D-xylulose [cytosol] ⇌ D-xylulose [extracellular]. Assumed Passive Diffusion into Extracellular Space, no gene assigned.
- D-gluconic acid [cytosol] ⇌ D-gluconic acid [extracellular]. Assumed Passive Diffusion into Extracellular Space, no gene assigned.
- malonic-dialdehyde [cytosol] ⇌ malonic-dialdehyde [extracellular]. Assumed Passive Diffusion into Extracellular Space, no gene assigned. PMID 7132582.
- Methanethiol [cytosol] ⇌ Methanethiol [extracellular]. Assumed Passive Diffusion into Extracellular Space, no gene assigned.
- imidazole-4-acetate [extracellular] ⇌ imidazole-4-acetate [cytosol]. Assumed Passive Diffusion into Extracellular Space, no gene assigned.
- sphinganine [extracellular] ⇌ sphinganine [cytosol]. Passive Diffusion into Extracellular Space, no gene assigned. PMID 16009329, 25133174.
- sphinganine [cytosol] ⇌ sphinganine [endoplasmic reticulum]. MAR08737, no gene assigned.
- sphinganine [cytosol] ⇌ sphinganine [nucleus]. Sphinganine Intracellular Transport, no gene assigned.
- sphinganine [cytosol] ⇌ sphinganine [Golgi apparatus]. Sphinganine Intracellular Transport, no gene assigned.
- 2-arachidonoylglycerol [cytosol] ⇌ 2-arachidonoylglycerol [extracellular]. Assumed Passive Diffusion into Extracellular Space, no gene assigned. PMID 16808043, 25817877.
- 12,13-hydroxyoctadec-9(z)-enoate [cytosol] + ATP [cytosol] + H2O [cytosol] → ADP [cytosol] + H+ [cytosol] + Pi [cytosol] + 12,13-hydroxyoctadec-9(z)-enoate [extracellular]. Transport (ATP-Dependent) into Extracellular Space, no gene assigned. PMID 9831619, 5555776, 23104810.
- 9,10-hydroxyoctadec-12(Z)-enoate [cytosol] + ATP [cytosol] + H2O [cytosol] → ADP [cytosol] + H+ [cytosol] + Pi [cytosol] + 9,10-hydroxyoctadec-12(Z)-enoate [extracellular]. Transport (ATP-Dependent) into Extracellular Space, no gene assigned. PMID 9831619, 5555776, 23104810.
- fructose-1,6-bisphosphate [cytosol] ⇌ fructose-1,6-bisphosphate [extracellular]. Transport to Extracellular Space, no gene assigned.
- cocaine [extracellular] ⇌ cocaine [cytosol]. Transport of Cocaine, no gene assigned.
- cocaine [cytosol] ⇌ cocaine [endoplasmic reticulum]. Transport of Cocaine, Endoplasmic Reticulum, no gene assigned.
- 5-amino-2-oxopentanoic acid [peroxisome] ⇌ 5-amino-2-oxopentanoic acid [cytosol]. Transport of 5-Amino-2-Oxopentanoic Acid, Peroxisome, no gene assigned.
- 5-amino-2-oxopentanoic acid [cytosol] ⇌ 5-amino-2-oxopentanoic acid [extracellular]. Transport of 5-Amino-2-Oxopentanoic Acid, Extracellular, no gene assigned.
- lanosterol [endoplasmic reticulum] → lanosterol [cytosol]. Transport of Lanosterol, Endoplasmic Reticulum, no gene assigned.
- lanosterol [cytosol] → lanosterol [extracellular]. Transport of Lanosterol, no gene assigned. PMID 10998465.
- apoB100 [cytosol] ⇌ apoB100 [extracellular]. Transport of Apo B, Extracellular, no gene assigned.
- apoC1 [cytosol] ⇌ apoC1 [extracellular]. Transport of Apo C1, Extracellular, no gene assigned.
- apoC2 [cytosol] ⇌ apoC2 [extracellular]. Transport of Apo C2, Extracellular, no gene assigned.
- apoC3 [cytosol] ⇌ apoC3 [extracellular]. Transport of Apo C3, Extracellular, no gene assigned.
- apoE [cytosol] ⇌ apoE [extracellular]. Transport of Apo E, Extracellular, no gene assigned.
- Dopamine 4-O-Sulphate [cytosol] → Dopamine 4-O-Sulphate [extracellular]. Dopamine 4-0-Sulfate Transport (Diffusion), no gene assigned. PMID 23826355.
- ATP [cytosol] + H2O [cytosol] + Dopamine-4-O-Glucuronide [cytosol] → ADP [cytosol] + H+ [cytosol] + Pi [cytosol] + Dopamine-4-O-Glucuronide [extracellular]. Dopamine 4-O-Glucuronide Transport (EC 3.6.3.44), encoded by ABCC1.
- ATP [cytosol] + H2O [cytosol] + Dopamine-3-O-Glucuronide [cytosol] → ADP [cytosol] + H+ [cytosol] + Pi [cytosol] + Dopamine-3-O-Glucuronide [extracellular]. Dopamine 3-O-Glucuronide Transport (EC 3.6.3.44), encoded by ABCC1. PMID 8640791.
- 5-S-glutathionyl-L-dopa [cytosol] + ATP [cytosol] + H2O [cytosol] → ADP [cytosol] + H+ [cytosol] + Pi [cytosol] + 5-S-glutathionyl-L-dopa [extracellular]. Transport of 5-S-Glutathionyl-L-Dopa (EC 3.6.3.44), encoded by RALBP1 or ABCC1. PMID 9164836.
- 5-S-cysteinyldopa [cytosol] ⇌ 5-S-cysteinyldopa [extracellular]. Transport of 5-S-Cysteinyldopa, no gene assigned.
- ATP [cytosol] + H2O [cytosol] + 4-S-Glutathionyl-5,6-Dihydroxyindoline [cytosol] → ADP [cytosol] + H+ [cytosol] + Pi [cytosol] + 4-S-Glutathionyl-5,6-Dihydroxyindoline [extracellular]. Transport of 4-S-Glutathionyl-5, 6-Dihydroxyindoline, no gene assigned.
- 5-S-Cysteinyldopamine [cytosol] ⇌ 5-S-Cysteinyldopamine [extracellular]. Transport of 5-S-Cysteinyldopamine, no gene assigned.
- 5-S-glutathionyl-dopamine [cytosol] + ATP [cytosol] + H2O [cytosol] → ADP [cytosol] + H+ [cytosol] + Pi [cytosol] + 5-S-glutathionyl-dopamine [extracellular]. Transport of 5-S-Glutathionyl-Dopamine (EC 3.6.3.44), encoded by RALBP1 or ABCC1.
- 6,7-dihydroxy-1,2,3,4-tetrahydroisoquinoline [cytosol] ⇌ 6,7-dihydroxy-1,2,3,4-tetrahydroisoquinoline [extracellular]. Transport of 6, 7-Dihydroxy-1, 2, 3, 4-Tetrahydroisoquinoline, no gene assigned. PMID 8420138.
- 1,2-dehydrosalsolinol [cytosol] ⇌ 1,2-dehydrosalsolinol [extracellular]. Transport of 6, 7-Dihydroxy-1, 2, 3, 4-Tetrahydroisoquinoline, no gene assigned. PMID 8420138.
- GA1 [extracellular] → GA1 [lysosome]. Ganglioside Ga1 (Asialo Gm1) Endocytosis, no gene assigned.
- GM1alpha [extracellular] → GM1alpha [lysosome]. Ganglioside Gm1A Endocytosis, no gene assigned.
- GM2alpha [extracellular] → GM2alpha [lysosome]. Ganglioside Gm2A Endocytosis, no gene assigned.
- Galactosyl Glucosyl Ceramide [extracellular] → Galactosyl Glucosyl Ceramide [Golgi apparatus]. Lactosylceramide Endocytosis, no gene assigned.
- Galactosyl Glucosyl Ceramide [extracellular] → Galactosyl Glucosyl Ceramide [lysosome]. Lactosylceramide Endocytosis, no gene assigned.
- GD3 [extracellular] → GD3 [Golgi apparatus]. Ganglioside Gd3 Endocytosis, no gene assigned.
- GD3 [extracellular] → GD3 [lysosome]. Ganglioside Gd3 Endocytosis, no gene assigned.
- GD3 [lysosome] → GD3 [cytosol]. Transport of Gd3, Lysosomal, no gene assigned.
- GD3 [cytosol] → GD3 [mitochondria]. Transport of Gd3, Mitochondrial, no gene assigned.
- Ganglioside Gm1 [extracellular] → Ganglioside Gm1 [Golgi apparatus]. Ganglioside Gm1 Endocytosis, no gene assigned.
- Ganglioside Gm1 [extracellular] → Ganglioside Gm1 [lysosome]. Ganglioside Gm1 Endocytosis, no gene assigned.
- GM2 [extracellular] → GM2 [Golgi apparatus]. Ganglioside Gm2 Endocytosis, no gene assigned.
- GM2 [extracellular] → GM2 [lysosome]. Ganglioside Gm2 Endocytosis, no gene assigned.
- NH4+ [cytosol] ⇌ NH4+ [endoplasmic reticulum]. Ammonia Er Transport, Diffusion, no gene assigned.
- 19-hydroxytestosterone [cytosol] ⇌ 19-hydroxytestosterone [endoplasmic reticulum]. Omega Hydroxy Testosterone Transport, no gene assigned.
- UDP-galactose [cytosol] → UDP-galactose [nucleus]. UDPgalactose Transport (Nuclear), no gene assigned.
- UDP-galactose [cytosol] → UDP-galactose [endoplasmic reticulum]. UDPgalactose Transport, Endoplasmatic Reticulum, no gene assigned.
- (9Z,12Z,15Z,18Z)-tetracosatetraenoyl-CoA [cytosol] ⇌ (9Z,12Z,15Z,18Z)-tetracosatetraenoyl-CoA [mitochondria]. Fatty Acid Intracellular Transport, Mitochondrial, no gene assigned.
- (6Z,9Z,12Z,15Z,18Z)-tetracosapentaenoyl-CoA [cytosol] ⇌ (6Z,9Z,12Z,15Z,18Z)-tetracosapentaenoyl-CoA [mitochondria]. Fatty Acid Intracellular Transport, Mitochondrial, no gene assigned.
- (9Z,12Z,15Z,18Z,21Z)-tetracosapentaenoyl-CoA [cytosol] ⇌ (9Z,12Z,15Z,18Z,21Z)-tetracosapentaenoyl-CoA [mitochondria]. Fatty Acid Intracellular Transport, Mitochondrial, no gene assigned.
- Phytoceramide [cytosol] → Phytoceramide [Golgi apparatus]. Phytoceramide Transport, Golgi Apparatus, no gene assigned.
- Phytoceramide [cytosol] → Phytoceramide [endoplasmic reticulum]. Phytoceramide Transport, Endoplasmatic Reticulum, no gene assigned.
- sphingosine [cytosol] ⇌ sphingosine [nucleus]. Sphingosine Intracellular Transport, no gene assigned.
- sphingosine [cytosol] ⇌ sphingosine [Golgi apparatus]. Sphingosine Intracellular Transport, no gene assigned.
- dihydroceramide pool [cytosol] → dihydroceramide pool [Golgi apparatus]. Dihydroceramide Transport, Golgi Apparatus, no gene assigned.
- dihydroceramide pool [cytosol] → dihydroceramide pool [endoplasmic reticulum]. Dihydroceramide Transport, Endoplasmatic Reticulum, no gene assigned.
- phytosphingosine [Golgi apparatus] → phytosphingosine [cytosol]. Phytosphingosine Transport, from Golgi to Cytosol (Flippase?), no gene assigned.
- phytosphingosine [endoplasmic reticulum] → phytosphingosine [cytosol]. Phytosphingosine Transport, from Er to Cytosol (Flippase?), no gene assigned.
- 3,4-Dihydroxyphenylethanol [extracellular] ⇌ 3,4-Dihydroxyphenylethanol [cytosol]. Transport of 3, 4-Dihydroxyphenylethanol via Passive Diffusion, no gene assigned.
- D-galactosyl-N-acylsphingosine [cytosol] ⇌ D-galactosyl-N-acylsphingosine [endoplasmic reticulum]. Galactocerebroside Intracellular Transport, no gene assigned.
- D-galactosyl-N-acylsphingosine [cytosol] ⇌ D-galactosyl-N-acylsphingosine [nucleus]. Galactocerebroside Intracellular Transport, no gene assigned.
- ceramide pool [cytosol] ⇌ ceramide pool [nucleus]. Ceramide Transport Protei, no gene assigned.
- GD1a [Golgi apparatus] → GD1a [cytosol]. Transport of Gd1A, no gene assigned.
- GD1a [cytosol] → GD1a [nucleus]. Transport of Gd1A, no gene assigned.
- ADP [Golgi apparatus] + ATP [cytosol] → ADP [cytosol] + ATP [Golgi apparatus]. ADP/ATP Transporter, Golgi, no gene assigned.
- GD1b [cytosol] ⇌ GD1b [lysosome]. Transport of Gd1B, no gene assigned.
- PAP [lysosome] → PAP [cytosol]. Adenosine 3', 5'-Bisphosphate Lysosome Transport, no gene assigned.
- ATP [cytosol] + H2O [cytosol] + Cholic acid-24glucuronide, CA-24G [cytosol] → ADP [cytosol] + H+ [cytosol] + Pi [cytosol] + Cholic acid-24glucuronide, CA-24G [extracellular]. Glucuronidated bile acid excretion (CA-24G), encoded by ABCC2 or ABCC3 or ABCG2. PMID 10529008, 25210150.
- Cholic acid-24glucuronide, CA-24G [cytosol] ⇌ Cholic acid-24glucuronide, CA-24G [endoplasmic reticulum]. Glucuronidated Compound Transport (CA-24G), no gene assigned.
- ATP [cytosol] + H2O [cytosol] + Chenodeoxycholic acid-24glucuronide, CDCA-24G [cytosol] → ADP [cytosol] + H+ [cytosol] + Pi [cytosol] + Chenodeoxycholic acid-24glucuronide, CDCA-24G [extracellular]. Glucuronidated bile acid excretion (CDCA-24G), encoded by ABCC2 or ABCB11 or ABCC3 or ABCG2. PMID 10529008, 25210150.
- Chenodeoxycholic acid-24glucuronide, CDCA-24G [cytosol] ⇌ Chenodeoxycholic acid-24glucuronide, CDCA-24G [endoplasmic reticulum]. Glucuronidated Compound Transport (CDCA-24G), no gene assigned.
- ATP [cytosol] + H2O [cytosol] + Chenodeoxycholic acid-3glucuronide, CDCA-3G [cytosol] → ADP [cytosol] + H+ [cytosol] + Pi [cytosol] + Chenodeoxycholic acid-3glucuronide, CDCA-3G [extracellular]. Glucuronidated bile acid excretion (CDCA-3G), encoded by ABCC2 or ABCB11 or ABCC3 or ABCG2. PMID 10529008, 25210150.
- Chenodeoxycholic acid-3glucuronide, CDCA-3G [cytosol] ⇌ Chenodeoxycholic acid-3glucuronide, CDCA-3G [endoplasmic reticulum]. Glucuronidated Compound Transport (CDCA-3G), no gene assigned.
- ATP [cytosol] + H2O [cytosol] + Deoxycholic acid-24glucuronide, CDA-24G [cytosol] → ADP [cytosol] + H+ [cytosol] + Pi [cytosol] + Deoxycholic acid-24glucuronide, CDA-24G [extracellular]. Glucuronidated bile acid excretion (DCA-24g), encoded by ABCC2 or ABCB11 or ABCC3 or ABCG2. PMID 10529008, 25210150.
- Deoxycholic acid-24glucuronide, CDA-24G [cytosol] ⇌ Deoxycholic acid-24glucuronide, CDA-24G [endoplasmic reticulum]. Glucuronidated Compound Transport (DCA-24g), no gene assigned.
- ATP [cytosol] + H2O [cytosol] + Deoxycholic acid-3glucuronide, CDA-3G [cytosol] → ADP [cytosol] + H+ [cytosol] + Pi [cytosol] + Deoxycholic acid-3glucuronide, CDA-3G [extracellular]. Glucuronidated bile acid excretion (DCA-3G), encoded by ABCC2 or ABCB11 or ABCC3 or ABCG2. PMID 10529008, 25210150.
- Deoxycholic acid-3glucuronide, CDA-3G [cytosol] ⇌ Deoxycholic acid-3glucuronide, CDA-3G [endoplasmic reticulum]. Glucuronidated Compound Transport (DCA-3G), no gene assigned.
- ATP [cytosol] + H2O [cytosol] + Hyocholic acid-24glucuronide, HCA-24G [cytosol] → ADP [cytosol] + H+ [cytosol] + Pi [cytosol] + Hyocholic acid-24glucuronide, HCA-24G [extracellular]. Glucuronidated bile acid excretion (HCA-24G), encoded by ABCC2 or ABCB11 or ABCC3 or ABCG2. PMID 10529008, 25210150.
- Hyocholic acid-24glucuronide, HCA-24G [cytosol] ⇌ Hyocholic acid-24glucuronide, HCA-24G [endoplasmic reticulum]. Glucuronidated Compound Transport (HCA-24G), no gene assigned.
- ATP [cytosol] + H2O [cytosol] + Hyocholic acid-6glucuronide, HCA-6G [cytosol] → ADP [cytosol] + H+ [cytosol] + Pi [cytosol] + Hyocholic acid-6glucuronide, HCA-6G [extracellular]. Glucuronidated bile acid excretion (HCA-6G), encoded by ABCC2 or ABCB11 or ABCC3 or ABCG2. PMID 10529008, 25210150.
- Hyocholic acid-6glucuronide, HCA-6G [cytosol] ⇌ Hyocholic acid-6glucuronide, HCA-6G [endoplasmic reticulum]. Glucuronidated Compound Transport (HCA-6G), no gene assigned.
- ATP [cytosol] + H2O [cytosol] + Hyodeoxycholic acid-24glucuronide, HDCA-24G [cytosol] → ADP [cytosol] + H+ [cytosol] + Pi [cytosol] + Hyodeoxycholic acid-24glucuronide, HDCA-24G [extracellular]. Glucuronidated bile acid excretion (HDCA-24G), encoded by ABCC2 or ABCB11 or ABCC3 or ABCG2. PMID 10529008, 25210150.
- Hyodeoxycholic acid-24glucuronide, HDCA-24G [cytosol] ⇌ Hyodeoxycholic acid-24glucuronide, HDCA-24G [endoplasmic reticulum]. Glucuronidated Compound Transport (HDCA-24G), no gene assigned.
- ATP [cytosol] + H2O [cytosol] + Hyodeoxycholic acid-6glucuronide, HDCA-6G [cytosol] → ADP [cytosol] + H+ [cytosol] + Pi [cytosol] + Hyodeoxycholic acid-6glucuronide, HDCA-6G [extracellular]. Glucuronidated bile acid excretion (HDCA-6G), encoded by ABCC2 or ABCB11 or ABCC3 or ABCG2. PMID 10529008, 25210150.
- Hyodeoxycholic acid-6glucuronide, HDCA-6G [cytosol] ⇌ Hyodeoxycholic acid-6glucuronide, HDCA-6G [endoplasmic reticulum]. Glucuronidated Compound Transport (HDCA-6G), no gene assigned.
- ATP [cytosol] + H2O [cytosol] + Lithocholic acid-24glucuronide, CDCA-24G [cytosol] → ADP [cytosol] + H+ [cytosol] + Pi [cytosol] + Lithocholic acid-24glucuronide, CDCA-24G [extracellular]. Glucuronidated bile acid excretion (LCA-24G), encoded by ABCC2 or ABCB11 or ABCC3 or ABCG2. PMID 10529008, 25210150.
- Lithocholic acid-24glucuronide, CDCA-24G [cytosol] ⇌ Lithocholic acid-24glucuronide, CDCA-24G [endoplasmic reticulum]. Glucuronidated Compound Transport (LCA-24G), no gene assigned.
- ATP [cytosol] + H2O [cytosol] + Lithocholic acid-3glucuronide, CDCA-3G [cytosol] → ADP [cytosol] + H+ [cytosol] + Pi [cytosol] + Lithocholic acid-3glucuronide, CDCA-3G [extracellular]. Glucuronidated bile acid excretion (LCA-3G), encoded by ABCC2 or ABCB11 or ABCC3 or ABCG2. PMID 10529008, 25210150.
- Lithocholic acid-3glucuronide, CDCA-3G [cytosol] ⇌ Lithocholic acid-3glucuronide, CDCA-3G [endoplasmic reticulum]. Glucuronidated Compound Transport (LCA-3G), no gene assigned.
- hyodeoxycholate [cytosol] ⇌ hyodeoxycholate [endoplasmic reticulum]. Bile salt transport (hyodeoxycholic acid), no gene assigned. PMID 15975683.
- 1-alpha,25-dihydroxyvitamin D2 [mitochondria] ⇌ 1-alpha,25-dihydroxyvitamin D2 [cytosol]. 1A25HVITD2tm, no gene assigned.
- 1-alpha,25-dihydroxyvitamin D2 [cytosol] ⇌ 1-alpha,25-dihydroxyvitamin D2 [extracellular]. 1A25HVITD2t, no gene assigned.
- D-glucurono-6,3-lactone [cytosol] ⇌ D-glucurono-6,3-lactone [mitochondria]. GLACtm, no gene assigned.
- H+ [inner mitochondria] + Pi [inner mitochondria] → H+ [mitochondria] + Pi [mitochondria]. PIt2mi, encoded by SLC25A3.
- H+ [inner mitochondria] → H+ [mitochondria]. Htmi, encoded by SLC25A14 or UCP1 or SLC25A27 or UCP3 or UCP2.
- biomass [cytosol] → biomass [extracellular]. MAR10023, no gene assigned.
- acyl-CoA pool [cytosol] ⇌ acyl-CoA pool [peroxisome]. acyl-CoA pool transport (Cytosol to Peroxisome), no gene assigned.
- TAG-chylomicron pool [cytosol] → TAG-chylomicron pool [extracellular]. TAG-chylomicron pool transport (Cytosol to Extracellular), no gene assigned.
- TAG-chylomicron pool [cytosol] ⇌ TAG-chylomicron pool [lysosome]. TAG-chylomicron pool transport (Cytosol to Lysosome), no gene assigned.
- 1,2-diacylglycerol-LD-PC pool [cytosol] ⇌ 1,2-diacylglycerol-LD-PC pool [Golgi apparatus]. 1,2-diacylglycerol-LD-PC pool transport(Cytosol to Golgi apparatus), no gene assigned.
- 1,2-diacylglycerol-LD-PC pool [cytosol] ⇌ 1,2-diacylglycerol-LD-PC pool [nucleus]. 1,2-diacylglycerol-LD-PC pool transport(Cytosol to Nucleus), no gene assigned.
- 1,2-diacylglycerol-LD-PC pool [cytosol] → 1,2-diacylglycerol-LD-PC pool [extracellular]. 1,2-diacylglycerol-LD-PC pool transport(Cytosol to Extracellular), no gene assigned.
- 1,2-diacylglycerol-LD-PI pool [cytosol] ⇌ 1,2-diacylglycerol-LD-PI pool [nucleus]. 1,2-diacylglycerol-LD-PI pool transport(Cytosol to Extracellular), no gene assigned.
- CDP-diacylglycerol-CL pool [cytosol] ⇌ CDP-diacylglycerol-CL pool [mitochondria]. CDP-diacylglycerol-CL pool transport(Cytosol to Mitochondria), no gene assigned.
- fatty acid-chylomicron pool [cytosol] → fatty acid-chylomicron pool [extracellular]. fatty acid-chylomicron pool transport(Cytosol to Extracellular), no gene assigned.
- fatty acid-VLDL pool [cytosol] → fatty acid-VLDL pool [extracellular]. fatty acid-VLDL pool transport(Cytosol to Extracellular), no gene assigned.
- phosphatidate-LD-PI pool [cytosol] ⇌ phosphatidate-LD-PI pool [mitochondria]. phosphatidate-LD-PI pool transport(Cytosol to Mitochondria), no gene assigned.
- phosphatidate-LD-PI pool [cytosol] ⇌ phosphatidate-LD-PI pool [endoplasmic reticulum]. phosphatidate-LD-PI pool transport(Cytosol to Endoplasmic reticulum), no gene assigned.
- phosphatidate-LD-PI pool [cytosol] ⇌ phosphatidate-LD-PI pool [Golgi apparatus]. phosphatidate-LD-PI pool transport (Cytosol to Golgi apparatus), no gene assigned.
- phosphatidate-LD-PS pool [cytosol] ⇌ phosphatidate-LD-PS pool [endoplasmic reticulum]. phosphatidate-LD-PS pool transport (Cytosol to Endoplasmic reticulum), no gene assigned.
- phosphatidate-LD-PS pool [cytosol] ⇌ phosphatidate-LD-PS pool [Golgi apparatus]. phosphatidate-LD-PS pool transport (Cytosol to Golgi apparatus), no gene assigned.
- [protein] [cytosol] ⇌ [protein] [endoplasmic reticulum]. protein transport (Cytosol to Endoplasmic reticulum), no gene assigned.
- N-formyl-L-glutamate [cytosol] → N-formyl-L-glutamate [extracellular]. N-formyl-L-glutamate transport (Cytosol to Extracellular), no gene assigned.
- ATP [cytosol] + H2O [cytosol] + alpha-muricholic acid [cytosol] → ADP [cytosol] + H+ [cytosol] + Pi [cytosol] + alpha-muricholic acid [extracellular]. MAR10073, encoded by ABCB11 or ABCC3. PMID 2018466, 6861760.
- ATP [cytosol] + H2O [cytosol] + beta-muricholic acid [cytosol] → ADP [cytosol] + H+ [cytosol] + Pi [cytosol] + beta-muricholic acid [extracellular]. MAR10075, encoded by ABCB11 or ABCC3. PMID 2018466, 6861760.
- ATP [cytosol] + H2O [cytosol] + tauro-alpha-muricholic acid [cytosol] → ADP [cytosol] + H+ [cytosol] + Pi [cytosol] + tauro-alpha-muricholic acid [extracellular]. MAR10079, encoded by ABCB11 or ABCC3. PMID 17404808, 19498215.